Pathway: Fructose and mannose metabolism - Treponema pallidum subsp. pallidum Chicago
KEGG pathway tph00051
Organism: Treponema pallidum subsp. pallidum Chicago (Prokaryotes > Bacteria > Spirochaetota > Treponema)
The steps and any description are KEGG's general ones. This genome's genes are matched to them by orthology.
Class: Metabolism > Carbohydrate metabolism

## Reactions
  D-Mannose => D-Mannose 6-phosphate. ATP + D-Mannose <=> ADP + D-Mannose 6-phosphate (R01326, EC 2.7.1.1). Catalysed by hexokinase: TPChic_0505.
  D-Fructose => D-Fructose 6-phosphate. ATP + D-Fructose <=> ADP + D-Fructose 6-phosphate (R00760, EC 2.7.1.1). Catalysed by hexokinase: TPChic_0505.
  D-Fructose 6-phosphate => D-Fructose 1,6-bisphosphate. ATP + D-Fructose 6-phosphate <=> ADP + D-Fructose 1,6-bisphosphate (R00756, EC 2.7.1.11). Catalysed by 6-phosphofructokinase 1: TPChic_0108.
  D-Fructose 6-phosphate <=> D-Fructose 1,6-bisphosphate. Diphosphate + D-Fructose 6-phosphate <=> Orthophosphate + D-Fructose 1,6-bisphosphate (R00764, EC 2.7.1.90). Catalysed by diphosphate-dependent phosphofructokinase: TPChic_0542.
  D-Fructose 1,6-bisphosphate <=> D-Glyceraldehyde 3-phosphate. D-Fructose 1,6-bisphosphate <=> Glycerone phosphate + D-Glyceraldehyde 3-phosphate (R01068, EC 4.1.2.13). Catalysed by fructose-bisphosphate aldolase, class II: fba (TPChic_0662).
  D-Glyceraldehyde 3-phosphate <=> Glycerone phosphate (R01015, EC 5.3.1.1). Catalysed by triosephosphate isomerase (TIM): tpiA (TPChic_0537).
  D-Fructose 1-phosphate <=> Glycerone phosphate + D-Glyceraldehyde (R02568, EC 4.1.2.13). Catalysed by fructose-bisphosphate aldolase, class II: fba.
